One subsystem of BPE_RA9 (Devlin-Moyer/macaw), a genome-scale metabolic model of an organism or community that the file does not name: 3 reactions and 4 genes.

- (R)-S-lactoylglutathione + H2O → (R)-lactate + glutathione + H+ in the system. S-lactoylglutathione hydrolase;hydroxyacylglutathione hydrolase;glyoxalase II (cytoplasmic) (EC 3.1.2.6), encoded by BP3213 or BP3750.
- (R)-lactate + UQ → pyruvate + UQH2 in the system. D-lactate dehydrogenase (EC 1.1.5.12), encoded by BP0651.
- (R)-S-lactoylglutathione ⇌ glutathione + methylglyoxal in the system. glyoxalase I (EC 4.4.1.5), encoded by BP0038.

Genes: BP0651, BP3213, BP3750, BP0038

Subsystem: methylglyoxal degradation I